A KEGG organism pathway
Organism: Methanobacterium sp. BRmetb2 (Prokaryotes > Archaea > Methanobacteriota > Methanobacterium)
Projected from a reference pathway through KEGG orthologs, so not all of it need apply to this organism.

Genes
  CIT01_02070: preprotein translocase subunit SecD [K03072]
  CIT01_02065: preprotein translocase subunit SecF [K03074]
  CIT01_08800: preprotein translocase subunit SecY [K03076]
  CIT01_06720: signal recognition particle-docking protein FtsY [K03110]
  CIT01_04825: signal recognition particle protein [K03106; EC 3.6.5.4]

The pathway described above: Bacterial secretion system - Methanobacterium sp. BRmetb2
KEGG pathway mett03070
Class: Environmental Information Processing > Membrane transport
